One subsystem of 28118.6 (emmamglass/Bacterial_Pathogens_GENRE_Database), a genome-scale metabolic model of Odoribacter splanchnicus: 21 reactions and 23 genes.
The model file names no subsystems; reactions are grouped by the subsystem or pathway that their identifiers have in BiGG, VMH, KEGG or MetaCyc, so a group may be only a fragment of its pathway.
The model names genes by KEGG entries, such as osp:Odosp_3284. These are probably homologs, not this organism's own genes.

1. (R)-2-hydroxyacid:NAD+ oxidoreductase, EC 1.1.1.272, 1.1.1.337
   (2R)-3-Sulfolactate + NAD <=> 3-Sulfopyruvate + NADH + H+  (cytosol)
   Genes: osp:Odosp_3284

2. L-Cysteate:2-oxoglutarate aminotransferase, EC 2.6.1.1
   2-Oxoglutarate + L-Cysteate <=> L-Glutamate + 3-Sulfopyruvate  (cytosol)
   Genes: osp:Odosp_2707 or gac:GACE_1453 or osp:Odosp_3285

3. 3-Sulfino-L-Alanine:2-Oxoglutarate Aminotransferase, EC 2.6.1.1
   2-Oxoglutarate + 3-Sulfinoalanine <=> 3-Sulfinopyruvate + L-Glutamate  (cytosol)
   Genes: osp:Odosp_2707 or gac:GACE_1453 or osp:Odosp_3285

4. CGT, EC 2.6.1.1, 2.6.1.3
   Mercaptopyruvate + L-Glutamate <=> 2-Oxoglutarate + L-Cysteine  (cytosol)
   Genes: osp:Odosp_2707 or gac:GACE_1453 or osp:Odosp_3285

5. L-Cysteine Hydrogen-Sulfide-Lyase (Deaminating; Pyruvate-Forming), EC 4.1.99.1, 4.4.1.1, 4.4.1.28
   L-Cysteine + H2O => NH3 + Pyruvate + H+ + H2S  (cytosol)
   Genes: mvu:Metvu_0638 or osp:Odosp_1390

6. L-Cystine L-Cysteine-Lyase (Deaminating), EC 4.4.1.1, 4.4.1.8
   L-Cystine + H2O <=> Thiocysteine + NH3 + Pyruvate  (cytosol)
   Genes: osp:Odosp_1390

7. Cysteine Synthase, EC 2.5.1.47, 2.5.1.65
   H2S + O-Acetyl-L-serine => Acetate + L-Cysteine  (cytosol)
   Genes: pfla:Pflav_073950

8. L-Serine hydro-lyase (deaminating), EC 4.3.1.17
   L-Serine <=> Dehydroalanine + H2O  (cytosol)
   Genes: osp:Odosp_0658

9. 5'-methylthioadenosine nucleosidase, EC 3.2.2.16, 3.2.2.9
   5-Methylthioadenosine + H2O <=> 5-Methylthio-D-ribose + Adenine  (cytosol)
   Genes: osp:Odosp_0144 or cbat:M666_14645

10. S-Adenosyl-L-homocysteine homocysteinylribohydrolase, EC 3.2.2.9
   H2O + S-Adenosyl-homocysteine <=> S-Ribosylhomocysteine + Adenine  (cytosol)
   Genes: osp:Odosp_0144 or cbat:M666_14645

11. S-(5-deoxy-D-ribos-5-yl)-L-homocysteine homocysteine-lyase[(4S)-4,5-dihydroxypentan-2,3-dione-forming], EC 4.4.1.21
   S-Ribosylhomocysteine => N-(3-Oxododecanoyl)homoserine lactone + Homocysteine  (cytosol)
   Genes: osp:Odosp_0145

12. 5-Methyltetrahydrofolate:L-homocysteine S-methyltransferase, EC 2.1.1.13
   Homocysteine + 5-Methyltetrahydrofolate <=> L-Methionine + Tetrahydrofolate  (cytosol)
   Genes: daa:AKL17_2636 or osp:Odosp_3416

13. L-methionine:oxidized-thioredoxin S-oxidoreductase, EC 1.8.4.13, 1.8.4.14
   L-Methionine + trdox + H2O <=> L-Methionine S-oxide + trdrd  (cytosol)
   Genes: osp:Odosp_0606

14. Methionine Adenosyltransferase, EC 2.5.1.6
   H2O + ATP + L-Methionine => Phosphate + PPi + S-Adenosyl-L-methionine + H+  (cytosol)
   Genes: osp:Odosp_2207

15. DNA (cytosine-5-)-methyltransferase, EC 2.1.1.37
   DNA cytosine + S-Adenosyl-L-methionine <=> DNA 5-methylcytosine + S-Adenosyl-homocysteine + H+  (cytosol)
   Genes: osp:Odosp_1261 or echg:FY206_05140 or mgy:MGMSRv2__4029 or dsw:QR90_05065

16. ADENOSYLHOMOCYSTEINASE-RXN, EC 3.3.1.1
   H2O + S-Adenosyl-homocysteine <=> Homocysteine + Adenosine  (cytosol)
   Genes: osp:Odosp_1429

17. 5-Methyltetrahydropteroyltriglutamate---Homocysteine S-Methyltransferase, EC 2.1.1.14
   Homocysteine + 5-Methyltetrahydropteroyltri-L-glutamate => L-Methionine + Tetrahydropteroyltri-L-glutamate  (cytosol)
   Genes: osp:Odosp_2055

18. Beta-cystathionase, EC 4.4.1.8
   (2R)-2-azaniumyl-4-{[(2R)-2-azaniumyl-2-carboxylatoethyl]sulfanyl}butanoate + H2O => NH3 + Pyruvate + Homocysteine  (cytosol)
   Genes: osp:Odosp_1390

19. 5-Methylthio-5-deoxy-D-ribose-1-phosphate ketol-isomerase, EC 5.3.1.23
   methylthioribose-1-phosphate <=> methylthioribulose-1-phosphate  (cytosol)
   Genes: osp:Odosp_2209

20. Homoserine O-Succinyltransferase, EC 2.3.1.46
   Succinyl-CoA + L-Homoserine => O-Succinyl-L-homoserine + CoA  (cytosol)
   Genes: mvn:Mevan_0172

21. Acetyl-CoA:L-homoserine O-acetyltransferase, EC 2.3.1.31
   Acetyl-CoA + L-Homoserine => O-Acetyl-L-homoserine + CoA  (cytosol)
   Genes: mvn:Mevan_0172

Subsystem: Cysteine and methionine metabolism